One subsystem of AGORA2 Bifidobacterium animalis lactis Bi 07, a genome-scale metabolic model of Bifidobacterium animalis lactis Bi 07, version 2.01: 8 reactions and 15 genes.

reaction | equation | compartment | EC | gene rule | PMID
Carbamoyl-Phosphate Synthase (Glutamine-Hydrolysing) | 2 ATP + L-glutamine + Water + Bicarbonate => 2 ADP + Carbamoyl phosphate + L-glutamate + 2 proton + hydrogenphosphate | cytosol | 6.3.5.5 | 742729.3.628_4.peg or 742729.3.629_1.peg | -
aspartate carbamoyltransferase | L-aspartate + Carbamoyl phosphate => N-Carbamoyl-L-aspartate + proton + hydrogenphosphate | cytosol | 2.1.3.2 | 742729.3.870_5.peg | -
Dihydroorotase | (S)-dihydroorotate + Water <=> N-Carbamoyl-L-aspartate + proton | cytosol | 3.5.2.3 | 742729.3.868_6.peg | -
CTP Synthase (Glutamine) | ATP + L-glutamine + Water + UTP => ADP + CTP + L-glutamate + 2 proton + hydrogenphosphate | cytosol | 6.3.4.2 | 742729.3.910_19.peg | -
(S)-Dihydroorotateoxygen oxidoreductase | (S)-dihydroorotate + O2 => Hydrogen peroxide + Orotate | cytosol | 1.3.3.1 | 742729.5.peg.1363 or (742729.5.peg.881 and 742729.5.peg.880) | -
Orotidine-5-phosphate pyrophosphate phosphoribosyltransferase | Orotate + 5-Phospho-alpha-D-ribose 1-diphosphate => Orotidine 5-phosphate + Diphosphate | cytosol | 2.4.2.10 | 742729.3.864_13.peg | -
Orotidine-5-Phosphate Decarboxylase | proton + Orotidine 5-phosphate => Carbon dioxide + UMP | cytosol | 4.1.1.23 | 742729.3.630_14.peg or 742729.3.867_14.peg | -
yUMP synthetase | alpha-D-Ribose 5-phosphate + uracil <=> Water + Pseudouridine 5-phosphate | cytosol | 4.2.1.70 | (742729.5.peg.422 and 742729.5.peg.427) or (742729.5.peg.1237 and 742729.5.peg.819) | -

Subsystem: Pyrimidine synthesis